Pathway: Flagellar assembly - Streptomyces sp. CFMR 7
KEGG pathway scz02040
Organism: Streptomyces sp. CFMR 7 (Prokaryotes > Bacteria > Actinomycetota > Streptomyces)
Genes are placed on KEGG's reference pathway by orthology. The organism may not use every step.
Class: Cellular Processes > Cell motility

[Genes]
- ABE83_25850: RNA polymerase sigma70 [K03086]
- ABE83_08330: RNA polymerase sigma factor [K03086]
- ABE83_09215: RNA polymerase sigma70 [K02405]
